Pyrimidine metabolism in an organism or community that the file does not name
Subsystem of 1496.2355.PATRIC.KEGGprot.bhi (csbl/cdifficile_diet_interactions), a genome-scale metabolic model of an organism or community that the file does not name. It holds 59 reactions and 56 genes.
The model file names no subsystems; reactions are grouped by the subsystem or pathway that their identifiers have in BiGG, VMH, KEGG or MetaCyc, so a group may be only a fragment of its pathway.
Gene identifiers with a prefix, such as cdf:CD630_35920, appear to be sequence matches in KEGG and can belong to other species.

reaction | equation | compartment | EC | gene rule | PMID
rxn38244_c: ODCase | Orotidylic acid + H+ → CO2 + UMP | cytosol | 4.1.1.23 | cdf:CD630_35920 | -
rxn31059_c: Rxnqt-4150 | H2O + UMP → Phosphate + Uridine | cytosol | 3.1.3.5 | caqu:CAQU_08040 or tco:Theco_1499 or cck:Ccar_23420 or cdf:CD630_25370 | -
rxn33463_c: Cytidine Deaminase | Cytidine + H2O + H+ ⇌ Uridine + NH3 | cytosol | 3.5.4.5 | cdc:CD196_0730 or cdf:CD630_24380 | -
rxn00715_c: ITP:uridine 5'-phosphotransferase | ITP + Uridine ⇌ IDP + H+ + UMP | cytosol | 2.7.1.48 | cdf:CD630_05570 or ial:IALB_0134 | -
rxn00707_c: ITP:cytidine 5'-phosphotransferase | ITP + Cytidine ⇌ CMP + H+ + IDP | cytosol | 2.7.1.48 | cdf:CD630_05570 or ial:IALB_0134 | -
rxn32095_c: Ump Kinase | ATP + H+ + UMP ⇌ ADP + UDP | cytosol | 2.7.4.14, 2.7.4.22, 2.7.4.4 | cdf:CD630_21380 or cdf:CD630_18160 or anr:Ana3638_08375 | -
rxn01679_c: dUTP:uridine 5'-phosphotransferase | Uridine + dUTP ⇌ dUDP + H+ + UMP | cytosol | 2.7.1.48 | cdf:CD630_05570 or ial:IALB_0134 | -
rxn01370_c: dGTP:uridine 5'-phosphotransferase | dGTP + Uridine ⇌ dGDP + H+ + UMP | cytosol | 2.7.1.48 | cdf:CD630_05570 or ial:IALB_0134 | -
rxn38833_c: GTP:uridine 5'-phosphotransferase | GTP + Uridine ⇌ GDP + H+ + UMP | cytosol | 2.7.1.48 | cdf:CD630_05570 or ial:IALB_0134 | -
rxn00712_c: UTP:uridine 5'-phosphotransferase | UTP + Uridine ⇌ UDP + H+ + UMP | cytosol | 2.7.1.48 | cdf:CD630_05570 or ial:IALB_0134 | -
rxn01674_c: dCTP:uridine 5'-phosphotransferase | Uridine + dCTP ⇌ H+ + UMP + dCDP | cytosol | 2.7.1.48 | cdf:CD630_05570 or ial:IALB_0134 | -
rxn01516_c: dTTP:uridine 5'-phosphotransferase | Uridine + TTP ⇌ H+ + UMP + dTDP | cytosol | 2.7.1.48 | cdf:CD630_05570 or ial:IALB_0134 | -
rxn38831_c: ATP:uridine 5'-phosphotransferase | ATP + Uridine ⇌ ADP + H+ + UMP | cytosol | 2.7.1.48 | cdf:CD630_05570 or ial:IALB_0134 | -
rxn01129_c: dATP:uridine 5'-phosphotransferase | dATP + Uridine ⇌ H+ + UMP + dADP | cytosol | 2.7.1.48 | cdf:CD630_05570 or ial:IALB_0134 | -
rxn01128_c: dATP:cytidine 5'-phosphotransferase | dATP + Cytidine ⇌ dADP + CMP + H+ | cytosol | 2.7.1.48 | cdf:CD630_05570 or ial:IALB_0134 | -
rxn01515_c: dTTP:cytidine 5'-phosphotransferase | TTP + Cytidine ⇌ CMP + H+ + dTDP | cytosol | 2.7.1.48 | cdf:CD630_05570 or ial:IALB_0134 | -
rxn33672_c: Thymidylate Kinase | ATP + H+ + dTMP ⇌ ADP + dTDP | cytosol | 2.7.4.12, 2.7.4.13, 2.7.4.9 | cdf:CD630_35500 | -
rxn01705_c: dCTP:cytidine 5'-phosphotransferase | dCTP + Cytidine ⇌ dCDP + CMP + H+ | cytosol | 2.7.1.48 | cdf:CD630_05570 or ial:IALB_0134 | -
rxn28376_c: Cytidylate Kinase | ATP + H+ + dCMP ⇌ ADP + dCDP | cytosol | 2.7.4.14, 2.7.4.25 | cdf:CD630_18160 or anr:Ana3638_08375 | -
rxn01510_c: dGTP:cytidine 5'-phosphotransferase | dGTP + Cytidine ⇌ CMP + H+ + dGDP | cytosol | 2.7.1.48 | cdf:CD630_05570 or ial:IALB_0134 | -
rxn01706_c: dUTP:cytidine 5'-phosphotransferase | dUTP + Cytidine ⇌ CMP + H+ + dUDP | cytosol | 2.7.1.48 | cdf:CD630_05570 or ial:IALB_0134 | -
rxn01366_c: Uridine:Phosphate Alpha-D-Ribosyltransferase | Phosphate + Uridine ⇌ Uracil + Ribose 1-phosphate | cytosol | 2.4.2.2, 2.4.2.3 | cdf:CD630_16600 or pdc:CDIF630_01374 | -
rxn01799_c: deoxyuridine:orthophosphate 2-deoxy-D-ribosyltransferase | Phosphate + Deoxyuridine ⇌ Uracil + deoxyribose-1-phosphate | cytosol | 2.4.2.1, 2.4.2.23, 2.4.2.3 | ols:Olsu_1422 or cdc:CD196_1084 or pdc:CDIF630_01374 | -
rxn29942_c: UMP diphosphorylase | Uracil + PRPP → PPi + H+ + UMP | cytosol | 2.4.2.9 | cdf:CD630_25950 or cdf:CD630_34790 | -
rxn01146_c: Thymidine:Phosphate Deoxy-Alpha-D-Ribosyltransferase | Phosphate + Thymidine ⇌ Thymine + deoxyribose-1-phosphate | cytosol | 2.4.2.2, 2.4.2.4 | cdf:CD630_16600 or pdc:CDIF630_01374 | -
rxn01025_c: 5-Methylcytosine aminohydrolase | 5-Methylcytosine + H2O + H+ ⇌ Thymine + NH3 | cytosol | 3.5.4.1 | loki:Lokiarch_40350 | -
rxn01648_c: Cytidine:orthophosphate alpha-D-ribosyltransferase | Cytosine + Ribose 1-phosphate → Phosphate + Cytidine | cytosol | 2.4.2.2 | cdf:CD630_16600 or pdc:CDIF630_01374 | -
rxn00368_c: UTP:cytidine 5'-phosphotransferase | UTP + Cytidine ⇌ UDP + CMP + H+ | cytosol | 2.7.1.48 | cdf:CD630_05570 or ial:IALB_0134 | -
rxn00365_c: ATP:cytidine 5'-phosphotransferase | ATP + Cytidine ⇌ ADP + CMP + H+ | cytosol | 2.7.1.-, 2.7.1.213, 2.7.1.48 | cdf:CD630_05570 or ial:IALB_0134 | -
rxn00369_c: GTP:cytidine 5'-phosphotransferase | GTP + Cytidine ⇌ GDP + CMP + H+ | cytosol | 2.7.1.-, 2.7.1.48 | cdf:CD630_05570 or ial:IALB_0134 | -
rxn32257_c: Dutp Pyrophosphatase | dUTP + H2O → dUMP + PPi + 2 H+ | cytosol | 3.6.1.19, 3.6.1.23 | fat:DVK85_12320 or cdf:CD630_24030 or cst:CLOST_0588 or ntr:B0W44_04475 | -
rxn29956_c: 5'-Nucleotidase (Dump) | H2O + dUMP → Phosphate + Deoxyuridine | cytosol | 3.1.3.5 | caqu:CAQU_08040 or tco:Theco_1499 or cck:Ccar_23420 or cdf:CD630_25370 | -
rxn01800_c: Deoxycytidine aminohydrolase | Deoxycytidine + H2O + H+ ⇌ Deoxyuridine + NH3 | cytosol | 3.5.4.14, 3.5.4.5 | cdc:CD196_0730 or cdf:CD630_24380 | -
rxn01518_c: ATP:deoxyuridine 5'-phosphotransferase | ATP + Deoxyuridine ⇌ ADP + H+ + dUMP | cytosol | 2.7.1.21 | - | -
rxn31917_c: Dcmp Aminohydrolase | H2O + H+ + dCMP ⇌ NH3 + dUMP | cytosol | 3.5.4.12 | cdf:CD630_18990 or cdf:CD630_34770 | -
rxn04464_c: 5,10-Methylenetetrahydrofolate,Nadph:Dump C-Methyltransferase | 5-10-Methylenetetrahydrofolate + dUMP + FADH2 ⇌ FAD + Tetrahydrofolate + dTMP | cytosol | 2.1.1.148 | cdf:CD630_00540 | -
rxn29955_c: 5'-nucleotidase (dTMP) | dTMP + H2O → Thymidine + Phosphate | cytosol | 3.1.3.35, 3.1.3.5 | caqu:CAQU_08040 or tco:Theco_1499 or cck:Ccar_23420 or cdf:CD630_25370 | -
rxn35449_c: Dihydroorotase | N-Carbamoyl-L-aspartate + H+ ⇌ H2O + S-Dihydroorotate | cytosol | 3.5.2.3 | cdc:CD196_1398 or ful:C4N20_09200 or cdf:CD630_36430 | -
rxn01361_c: (S)-Dihydroorotate:Nad+ Oxidoreductase | S-Dihydroorotate + NAD ⇌ Orotate + NADH + H+ | cytosol | 1.3.1.14, 1.3.3.2 | cdf:CD630_01860 or roc:HF520_15120 or tsu:Tresu_2513 or abi:Aboo_0832 | -
rxn38243_c: OPRT | PPi + H+ + Orotidylic acid ⇌ PRPP + Orotate | cytosol | 2.4.2.10 | cdf:CD630_01870 | -
rxn38082_c: Dihydroorotate Dehydrogenase (Ambiguous) | O2 + S-Dihydroorotate → H2O2 + Orotate | cytosol | 1.3.3.1, 1.3.98.1 | cdf:CD630_20770 | -
rxn16149_c: 3-Hydroxypropionate:Nadp+ Oxidoreductase | Hydracrylic acid + NADP ⇌ 3-Oxopropanoate + NADPH + H+ | cytosol | 1.1.1.-, 1.1.1.298 | ccun:CCUN_0826 | -
rxn29952_c: 5'-Nucleotidase (Dcmp) | dCMP + H2O → Phosphate + Deoxycytidine | cytosol | 3.1.3.-, 3.1.3.5 | caqu:CAQU_08040 or tco:Theco_1499 or cck:Ccar_23420 or cdf:CD630_25370 | -
rxn32982_c: Cytidine-5'-Monophosphate Phosphohydrolase | H2O + CMP → Phosphate + Cytidine | cytosol | 3.1.3.5, 3.1.3.91 | caqu:CAQU_08040 or tco:Theco_1499 or cck:Ccar_23420 or cdf:CD630_25370 | -
rxn32758_c: Thioredoxin Reductase (Nadph) | NADPH + H+ + trdox ⇌ NADP + trdrd | cytosol | 1.6.4.5, 1.8.1.9 | mkr:MKOR_10210 or mcht:MCHIJ_41150 or chy:CHY_0560 or pdc:CDIF630_01876 or cdf:CD630_21170 or cdf:CD630_23560 | -
rxn38060_c: CARBPSYN-RXN | H2O + 2 ATP + L-Glutamine + H2CO3 → Carbamoylphosphate + 2 ADP + Phosphate + L-Glutamate + 2 H+ | cytosol | 6.3.5.5 | ctc:CTC_01706 or cdf:CD630_35880 or haxi:HAALTHF_04080n or cdf:CD630_35890 or cdf:CD630_35910 or cdf:CD630_35900 | -
rxn19341_c: 2',3'-Cyclic UMP 3'-nucleotidohydrolase | 2',3'-Cyclic UMP + H2O ⇌ 3'-UMP + H+ | cytosol | 3.1.4.16 | psor:RSJ16_04590 or cck:Ccar_23420 or psor:RSJ16_04585 | -
rxn17767_c: 3'-nucleotidase (3'-UMP) | H2O + 3'-UMP → Phosphate + Uridine | cytosol | 3.1.3.6 | psor:RSJ16_04590 or cck:Ccar_23420 or psor:RSJ16_04585 | -
rxn19340_c: 2',3'-Cyclic CMP 3'-nucleotidohydrolase | 2',3'-Cyclic CMP + H2O ⇌ 3'-CMP + H+ | cytosol | 3.1.4.16 | psor:RSJ16_04590 or cck:Ccar_23420 or psor:RSJ16_04585 | -
rxn17766_c: 3'-nucleotidase (3'-cMP) | H2O + 3'-CMP → Phosphate + Cytidine | cytosol | 3.1.3.6 | psor:RSJ16_04590 or cck:Ccar_23420 or psor:RSJ16_04585 | -
rxn27766_c: Cytidylate Kinase | ATP + CMP + H+ ⇌ ADP + CDP | cytosol | 2.7.4.14, 2.7.4.25 | cdf:CD630_18160 or anr:Ana3638_08375 | -
rxn00717_c: Cytosine aminohydrolase | H2O + H+ + Cytosine → NH3 + Uracil | cytosol | 3.5.4.1 | loki:Lokiarch_40350 | -
rxn31924_c: Dihydropyrimidinase | Hydrouracil + H2O ⇌ H+ + 3-Ureidopropanoate | cytosol | 3.5.2.2 | cdf:CD630_20830 or cdf:CD630_31780 | -
rxn33392_c: Beta-ureidopropionase | 3-Ureidopropanoate + H2O + 2 H+ → CO2 + NH3 + beta-Alanine | cytosol | 3.5.1.6 | rge:RGE_10000 | -
rxn02190_c: 5,6-Dihydrothymine amidohydrolase | Dihydrothymine + H2O ⇌ 3-Ureidoisobutyrate + H+ | cytosol | 3.5.2.2 | cdf:CD630_20830 or cdf:CD630_31780 | -
rxn15490_c: 3-Ureidoisobutyrate amidohydrolase | 3-Ureidoisobutyrate + H2O + 2 H+ → L-3-Amino-isobutyrate + CO2 + NH3 | cytosol | 3.5.1.6 | rge:RGE_10000 | -
rxn00714_c: P1,P4-Bis(5'-Uridyl)-Tetraphosphate Uridylohydrolase | UppppU + H2O → UTP + H+ + UMP | cytosol | 3.6.1.17 | tth:TT_C1859 | -
rxn33242_c: CTP synthase | H2O + ATP + L-Glutamine + UTP → ADP + Phosphate + L-Glutamate + CTP + 2 H+ | cytosol | 6.3.4.2 | hhm:BN341_18130 | -
rxn32058_c: Utp:Ammonia Ligase (Adp-Forming) | ATP + NH3 + UTP → ADP + Phosphate + CTP + 2 H+ | cytosol | 6.3.4.2 | hhm:BN341_18130 | -

Genes: cdf:CD630_35920, cdf:CD630_01860, roc:HF520_15120, tsu:Tresu_2513, abi:Aboo_0832, cdc:CD196_0730, cdf:CD630_24380, fat:DVK85_12320, cdf:CD630_24030, cst:CLOST_0588, ntr:B0W44_04475, cdc:CD196_1398, ful:C4N20_09200, cdf:CD630_36430, ccun:CCUN_0826, caqu:CAQU_08040, tco:Theco_1499, cck:Ccar_23420, cdf:CD630_25370, cdf:CD630_21380, cdf:CD630_18160, anr:Ana3638_08375, mkr:MKOR_10210, mcht:MCHIJ_41150, chy:CHY_0560, pdc:CDIF630_01876, cdf:CD630_21170, cdf:CD630_23560, ctc:CTC_01706, cdf:CD630_35880, haxi:HAALTHF_04080n, cdf:CD630_35890, cdf:CD630_35910, cdf:CD630_35900, ols:Olsu_1422, cdc:CD196_1084, pdc:CDIF630_01374, cdf:CD630_05570, ial:IALB_0134, cdf:CD630_01870, cdf:CD630_35500, psor:RSJ16_04590, psor:RSJ16_04585, cdf:CD630_25950, cdf:CD630_34790, cdf:CD630_18990, cdf:CD630_34770, cdf:CD630_00540, cdf:CD630_16600, rge:RGE_10000, cdf:CD630_20770, loki:Lokiarch_40350, cdf:CD630_20830, cdf:CD630_31780, hhm:BN341_18130, tth:TT_C1859